A KEGG organism pathway
Organism: Xanthomonas campestris pv. raphani (Prokaryotes > Bacteria > other Gammaproteobacteria > Xanthomonas) (part 4 of 8)
Projected from a reference pathway through KEGG orthologs, so not all of it need apply to this organism.

## Reaction sequence 48
Step 2: Prephenate <=> Phenylpyruvate. Prephenate <=> Phenylpyruvate + H2O + CO2 (R01373, EC 4.2.1.51, 4.2.1.91). Catalysed by cyclohexadienyl dehydratase: XCR_3878; chorismate mutase / prephenate dehydratase: XCR_1869.
Step 3: Phenylpyruvate <=> L-Phenylalanine. L-Phenylalanine + 2-Oxoglutarate <=> Phenylpyruvate + L-Glutamate (R00694, EC 2.6.1.57, 2.6.1.9). Catalysed by histidinol-phosphate aminotransferase: XCR_1848, hisC, XCR_3617; aromatic-amino-acid transaminase: aspC.

## Reaction sequence 49
Step 1: L-Glutamate <=> L-Glutamyl 5-phosphate. ATP + L-Glutamate <=> ADP + L-Glutamyl 5-phosphate (R00239, EC 2.7.2.11). Catalysed by glutamate 5-kinase: proB (XCR_2508).
Step 2: L-Glutamyl 5-phosphate <=> L-Glutamate 5-semialdehyde. L-Glutamate 5-semialdehyde + Orthophosphate + NADP+ <=> L-Glutamyl 5-phosphate + NADPH + H+ (R03313, EC 1.2.1.41). Catalysed by glutamate-5-semialdehyde dehydrogenase: proA (XCR_2507).
Step 3: L-Glutamate 5-semialdehyde <=> (S)-1-Pyrroline-5-carboxylate. L-Glutamate 5-semialdehyde <=> (S)-1-Pyrroline-5-carboxylate + H2O (R03314). Non-enzymatic.
Step 4: (S)-1-Pyrroline-5-carboxylate <=> L-Proline. L-Proline + NADP+ <=> (S)-1-Pyrroline-5-carboxylate + NADPH + H+ (R01251, EC 1.5.1.2). Catalysed by pyrroline-5-carboxylate reductase: proC (XCR_3122).

## Reaction sequence 50
Step 1: alpha-D-Glucose <=> alpha-D-Glucose 6-phosphate. Reaction R01786 (glk), as in step 1 of reaction sequence 10.
Step 2: alpha-D-Glucose 6-phosphate <=> D-Glucose 1-phosphate. D-Glucose 1-phosphate <=> alpha-D-Glucose 6-phosphate (R00959, EC 5.4.2.2). Catalysed by phosphomannomutase / phosphoglucomutase: XCR_0432, XCR_0775.
Step 3: D-Glucose 1-phosphate <=> UDP-glucose. UTP + D-Glucose 1-phosphate <=> Diphosphate + UDP-glucose (R00289, EC 2.7.7.9). Catalysed by UTP--glucose-1-phosphate uridylyltransferase: XCR_2456.

## Reaction sequence 51
Step 1: Choline <=> Betaine aldehyde. Choline + Acceptor <=> Betaine aldehyde + Reduced acceptor (R01025, EC 1.1.99.1). Catalysed by choline dehydrogenase: betA (XCR_3742).
Step 2: Betaine aldehyde <=> Betaine. Betaine aldehyde + NAD+ + H2O <=> Betaine + NADH + 2 H+ (R02565, EC 1.2.1.8). Catalysed by betaine-aldehyde dehydrogenase: betB (XCR_3741). Alternatively: Betaine aldehyde + NADP+ + H2O <=> Betaine + NADPH + 2 H+ (R02566, EC 1.2.1.8). Catalysed by betaine-aldehyde dehydrogenase: betB.

## Reaction sequence 52
Step 1: Nitrate <=> Nitrite. Nitrite + Acceptor + H2O <=> Nitrate + Reduced acceptor (R00798, EC 1.7.99.-). Catalysed by assimilatory nitrate reductase catalytic subunit: XCR_2290.
Step 2: Nitrite <=> Ammonia. Ammonia + 3 NAD+ + 2 H2O <=> Nitrite + 3 NADH + 3 H+ (R00787, EC 1.7.1.4). Catalysed by nitrite reductase [NAD(P)H] small subunit: nirD (XCR_2289); nitrite reductase [NAD(P)H] large subunit: nirB (XCR_2288). Alternatively: Ammonia + 3 NADP+ + 2 H2O <=> Nitrite + 3 NADPH + 3 H+ (R00789, EC 1.7.1.4). Catalysed by nitrite reductase [NAD(P)H] small subunit: nirD; nitrite reductase [NAD(P)H] large subunit: nirB.

## Reaction sequence 53
Step 1: Phosphatidylethanolamine <=> Phosphatidyl-N-methylethanolamine. S-Adenosyl-L-methionine + Phosphatidylethanolamine <=> S-Adenosyl-L-homocysteine + Phosphatidyl-N-methylethanolamine (R02056, EC 2.1.1.17). Catalysed by phosphatidylethanolamine/phosphatidyl-N-methylethanolamine N-methyltransferase: XCR_0045.
Step 2: Phosphatidyl-N-methylethanolamine <=> Phosphatidyl-N-dimethylethanolamine. S-Adenosyl-L-methionine + Phosphatidyl-N-methylethanolamine <=> S-Adenosyl-L-homocysteine + Phosphatidyl-N-dimethylethanolamine (R03424, EC 2.1.1.71). Catalysed by phosphatidylethanolamine/phosphatidyl-N-methylethanolamine N-methyltransferase: XCR_0045.
Step 3: Phosphatidyl-N-dimethylethanolamine <=> Phosphatidylcholine. S-Adenosyl-L-methionine + Phosphatidyl-N-dimethylethanolamine <=> S-Adenosyl-L-homocysteine + Phosphatidylcholine (R01320, EC 2.1.1.71). Catalysed by phosphatidylethanolamine/phosphatidyl-N-methylethanolamine N-methyltransferase: XCR_0045.

## Reaction sequence 54
Step 1: Phosphatidate <=> CDP-diacylglycerol. CTP + Phosphatidate <=> Diphosphate + CDP-diacylglycerol (R01799, EC 2.7.7.41). Catalysed by phosphatidate cytidylyltransferase: cdsA (XCR_1635), cdsA (XCR_4001).
Step 2: CDP-diacylglycerol <=> Phosphatidylserine. CDP-diacylglycerol + L-Serine <=> CMP + Phosphatidylserine (R01800, EC 2.7.8.8). Catalysed by CDP-diacylglycerol---serine O-phosphatidyltransferase: XCR_0789, XCR_2430.
Step 3: Phosphatidylserine <=> Phosphatidylethanolamine. Phosphatidylserine <=> Phosphatidylethanolamine + CO2 (R02055, EC 4.1.1.65). Catalysed by phosphatidylserine decarboxylase: psd (XCR_2889).

## Reaction sequence 55
Step 1: D-Fructose 6-phosphate <=> D-Mannose 6-phosphate. D-Mannose 6-phosphate <=> D-Fructose 6-phosphate (R00772, EC 5.3.1.8). Catalysed by mannose-1-phosphate guanylyltransferase / mannose-6-phosphate isomerase: XCR_0774.
Step 2: D-Mannose 6-phosphate <=> D-Mannose 1-phosphate (R01818, EC 5.4.2.8). Catalysed by phosphomannomutase / phosphoglucomutase: XCR_0432, XCR_0775.
Step 3: D-Mannose 1-phosphate <=> GDP-mannose. GTP + D-Mannose 1-phosphate <=> Diphosphate + GDP-mannose (R00885, EC 2.7.7.13). Catalysed by mannose-1-phosphate guanylyltransferase / mannose-6-phosphate isomerase: XCR_0774.

## Reaction sequence 56
Step 1: GDP-mannose <=> GDP-4-dehydro-6-deoxy-D-mannose. GDP-mannose <=> GDP-4-dehydro-6-deoxy-D-mannose + H2O (R00888, EC 4.2.1.47). Catalysed by GDPmannose 4,6-dehydratase: gmd (XCR_0759).
Step 2: GDP-4-dehydro-6-deoxy-D-mannose <=> GDP-6-deoxy-D-talose. GDP-6-deoxy-D-talose + NAD+ <=> GDP-4-dehydro-6-deoxy-D-mannose + NADH + H+ (R03396, EC 1.1.1.135). Catalysed by GDP-6-deoxy-D-talose 4-dehydrogenase: XCR_0760. Alternatively: GDP-6-deoxy-D-talose + NADP+ <=> GDP-4-dehydro-6-deoxy-D-mannose + NADPH + H+ (R03398, EC 1.1.1.135). Catalysed by GDP-6-deoxy-D-talose 4-dehydrogenase: XCR_0760.

## Reaction sequence 57
Step 1: L-Serine + L-Homocysteine <=> L-Cystathionine. L-Serine + L-Homocysteine <=> L-Cystathionine + H2O (R01290, EC 4.2.1.22). Catalysed by cystathionine beta-synthase: XCR_0750.
Step 2: L-Cystathionine <=> L-Cysteine. L-Cystathionine + H2O <=> L-Cysteine + Ammonia + 2-Oxobutanoate (R01001, EC 4.4.1.1). Catalysed by cystathionine gamma-lyase: XCR_0751.

## Reaction sequence 58
Step 1: L-Glutamate <=> gamma-L-Glutamyl-L-cysteine. ATP + L-Glutamate + L-Cysteine <=> ADP + Orthophosphate + gamma-L-Glutamyl-L-cysteine (R00894, EC 6.3.2.2). Catalysed by glutamate---cysteine ligase: XCR_3733.
Step 2: gamma-L-Glutamyl-L-cysteine <=> Glutathione. ATP + gamma-L-Glutamyl-L-cysteine + Glycine <=> ADP + Orthophosphate + Glutathione (R00497, EC 6.3.2.3). Catalysed by glutathione synthase: gshB (XCR_3293).

## Reaction sequence 59
Step 1: L-Proline <=> (S)-1-Pyrroline-5-carboxylate. L-Proline + Quinone <=> (S)-1-Pyrroline-5-carboxylate + Hydroquinone (R01253, EC 1.5.5.2). Catalysed by RHH-type transcriptional regulator, proline utilization regulon repressor / proline dehydrogenase / delta 1-pyrroline-5-carboxylate dehydrogenase: XCR_0455.
Step 2: (S)-1-Pyrroline-5-carboxylate <=> L-Glutamate 5-semialdehyde. L-Glutamate 5-semialdehyde <=> (S)-1-Pyrroline-5-carboxylate + H2O (R03314). Non-enzymatic.
Step 3: L-Glutamate 5-semialdehyde <=> L-Glutamate. L-Glutamate 5-semialdehyde + NADP+ + H2O <=> L-Glutamate + NADPH + H+ (R13148, EC 1.2.1.88). Catalysed by RHH-type transcriptional regulator, proline utilization regulon repressor / proline dehydrogenase / delta 1-pyrroline-5-carboxylate dehydrogenase: XCR_0455.

## Reaction sequence 60
Step 1: UDP-glucose <=> UDP-glucuronate. UDP-glucose + H2O + 2 NAD+ <=> UDP-glucuronate + 2 NADH + 2 H+ (R00286, EC 1.1.1.22). Catalysed by UDPglucose 6-dehydrogenase: XCR_1771.
Step 2: UDP-glucuronate <=> UDP-D-galacturonate (R01385, EC 5.1.3.6). Catalysed by UDP-glucuronate 4-epimerase: XCR_0436.

## Reaction sequence 61
Step 1: UDP-glucose <=> UDP-alpha-D-galactose (R00291, EC 5.1.3.2). Catalysed by UDP-glucose 4-epimerase: galE (XCR_0611).
Step 2: UDP-alpha-D-galactose <=> UDP-alpha-D-galactofuranose (R00505, EC 5.4.99.9). Catalysed by UDP-galactopyranose mutase: glf (XCR_0609).

## Reaction sequence 62 (genes listed for only part of it)
Step 1: CO2 + D-Ribulose 1,5-bisphosphate <=> 3-Phospho-D-glycerate. Reaction R00024. No gene is listed for this step.
Step 2: 3-Phospho-D-glycerate <=> 3-Phospho-D-glyceroyl phosphate. Reaction R01512 (pgk), as in step 7 of reaction sequence 10.
Step 3: 3-Phospho-D-glyceroyl phosphate <=> D-Glyceraldehyde 3-phosphate. Reaction R01061 (gap), as in step 6 of reaction sequence 10.
Step 4: D-Glyceraldehyde 3-phosphate <=> Glycerone phosphate. Reaction R01015 (tpiA), as in step 5 of reaction sequence 10.
Step 5: D-Glyceraldehyde 3-phosphate + Glycerone phosphate <=> D-Fructose 1,6-bisphosphate. Reaction R01068 (XCR_3526), as in step 4 of reaction sequence 10.
Step 6: D-Fructose 1,6-bisphosphate <=> D-Fructose 6-phosphate. D-Fructose 1,6-bisphosphate + H2O <=> D-Fructose 6-phosphate + Orthophosphate (R00762, EC 3.1.3.11). Catalysed by fructose-1,6-bisphosphatase I: fbp (XCR_0110).
Step 7: D-Fructose 6-phosphate + D-Glyceraldehyde 3-phosphate <=> D-Erythrose 4-phosphate + D-Xylulose 5-phosphate. Reaction R01067 (tkt), as in step 8 of reaction sequence 6.
Step 8: D-Erythrose 4-phosphate + Glycerone phosphate <=> Sedoheptulose 1,7-bisphosphate. Sedoheptulose 1,7-bisphosphate <=> Glycerone phosphate + D-Erythrose 4-phosphate (R01829, EC 4.1.2.13). Catalysed by fructose-bisphosphate aldolase, class I: XCR_3526.
Step 9: From the product of step 7: D-Erythrose 4-phosphate + D-Fructose 6-phosphate <=> Sedoheptulose 7-phosphate + D-Glyceraldehyde 3-phosphate. Reaction R08575 (XCR_1015), as in step 7 of reaction sequence 6.
Step 10: From the product of step 8: Sedoheptulose 1,7-bisphosphate <=> Sedoheptulose 7-phosphate. Reaction R01845. No gene is listed for this step.
Step 11: Sedoheptulose 7-phosphate + D-Glyceraldehyde 3-phosphate <=> D-Ribose 5-phosphate + D-Xylulose 5-phosphate. Reaction R01641 (tkt), as in step 6 of reaction sequence 6.
Step 12: D-Ribose 5-phosphate <=> D-Ribulose 5-phosphate. Reaction R01056 (rpiA, XCR_4386), as in step 5 of reaction sequence 6.
Step 13: From the product of step 11: D-Xylulose 5-phosphate <=> D-Ribulose 5-phosphate. Reaction R01529 (rpe), as in step 4 of reaction sequence 6.
Step 14: D-Ribulose 5-phosphate <=> D-Ribulose 1,5-bisphosphate. Reaction R01523. No gene is listed for this step.

## Reaction sequence 63 (genes listed for only part of it)
Step 1: UDP-N-acetyl-alpha-D-glucosamine <=> UDP-3-O-(3-hydroxytetradecanoyl)-N-acetylglucosamine. (3R)-3-Hydroxytetradecanoyl-[acyl-carrier protein] + UDP-N-acetyl-alpha-D-glucosamine <=> Acyl-carrier protein + UDP-3-O-(3-hydroxytetradecanoyl)-N-acetylglucosamine (R04567, EC 2.3.1.129). Catalysed by UDP-N-acetylglucosamine acyltransferase: lpxA (XCR_1628).
Step 2: UDP-3-O-(3-hydroxytetradecanoyl)-N-acetylglucosamine <=> UDP-3-O-(3-hydroxytetradecanoyl)-D-glucosamine. UDP-3-O-(3-hydroxytetradecanoyl)-N-acetylglucosamine + H2O <=> UDP-3-O-(3-hydroxytetradecanoyl)-D-glucosamine + Acetate (R04587, EC 3.5.1.108). Catalysed by UDP-3-O-[3-hydroxymyristoyl] N-acetylglucosamine deacetylase: lpxC (XCR_0899).
Step 3: UDP-3-O-(3-hydroxytetradecanoyl)-D-glucosamine <=> UDP-2,3-bis(3-hydroxytetradecanoyl)glucosamine. UDP-3-O-(3-hydroxytetradecanoyl)-D-glucosamine + (3R)-3-Hydroxytetradecanoyl-[acyl-carrier protein] <=> UDP-2,3-bis(3-hydroxytetradecanoyl)glucosamine + Acyl-carrier protein (R04550, EC 2.3.1.191). Catalysed by UDP-3-O-[3-hydroxymyristoyl] glucosamine N-acyltransferase: lpxD (XCR_1630).
Step 4: UDP-2,3-bis(3-hydroxytetradecanoyl)glucosamine <=> Lipid X. UDP-2,3-bis(3-hydroxytetradecanoyl)glucosamine + H2O <=> UMP + Lipid X (R04549, EC 3.6.1.54). Catalysed by UDP-2,3-diacylglucosamine hydrolase: lpxH (XCR_1153).
Step 5: UDP-2,3-bis(3-hydroxytetradecanoyl)glucosamine + Lipid X <=> Lipid A disaccharide. UDP-2,3-bis(3-hydroxytetradecanoyl)glucosamine + Lipid X <=> UDP + Lipid A disaccharide (R04606, EC 2.4.1.182). Catalysed by lipid-A-disaccharide synthase: lpxB (XCR_1627).
Step 6: Lipid A disaccharide <=> 2,3,2'3'-Tetrakis(3-hydroxytetradecanoyl)-D-glucosaminyl-1,6-beta-D-glucosamine 1,4'-bisphosphate. ATP + Lipid A disaccharide <=> ADP + 2,3,2'3'-Tetrakis(3-hydroxytetradecanoyl)-D-glucosaminyl-1,6-beta-D-glucosamine 1,4'-bisphosphate (R04657, EC 2.7.1.130). Catalysed by tetraacyldisaccharide 4'-kinase: lpxK (XCR_2383).
Step 7: 2,3,2'3'-Tetrakis(3-hydroxytetradecanoyl)-D-glucosaminyl-1,6-beta-D-glucosamine 1,4'-bisphosphate <=> 3-Deoxy-D-manno-octulosonyl-lipid IV(A). 2,3,2'3'-Tetrakis(3-hydroxytetradecanoyl)-D-glucosaminyl-1,6-beta-D-glucosamine 1,4'-bisphosphate + CMP-3-deoxy-D-manno-octulosonate <=> 3-Deoxy-D-manno-octulosonyl-lipid IV(A) + CMP (R04658, EC 2.4.99.12). Catalysed by 3-deoxy-D-manno-octulosonic-acid transferase: XCR_3670.
Step 8: 3-Deoxy-D-manno-octulosonyl-lipid IV(A) <=> KDO2-lipid IVA. 3-Deoxy-D-manno-octulosonyl-lipid IV(A) + CMP-3-deoxy-D-manno-octulosonate <=> KDO2-lipid IVA + CMP (R05074, EC 2.4.99.13). Catalysed by 3-deoxy-D-manno-octulosonic-acid transferase: XCR_3670.
Step 9: KDO2-lipid IVA <=> Lauroyl-KDO2-lipid IV(A). Dodecanoyl-[acyl-carrier protein] + KDO2-lipid IVA <=> Lauroyl-KDO2-lipid IV(A) + Acyl-carrier protein (R05146, EC 2.3.1.241). Catalysed by Kdo2-lipid IVA lauroyltransferase/acyltransferase: XCR_0568, XCR_3672.
Step 10: Lauroyl-KDO2-lipid IV(A) <=> KDO2-lipid A. Reaction R05075. No gene is listed for this step.

## Reaction sequence 64 (genes listed for only part of it)
Step 1: L-Aspartate <=> 4-Phospho-L-aspartate. Reaction R00480 (XCR_2051, XCR_3106), as in step 1 of reaction sequence 11.
Step 2: 4-Phospho-L-aspartate <=> L-Aspartate 4-semialdehyde. Reaction R02291 (asd), as in step 2 of reaction sequence 11.
Step 3: L-Aspartate 4-semialdehyde <=> L-Homoserine. Reaction R01773 (XCR_3232, XCR_2051), as in step 3 of reaction sequence 25. Alternatively: Reaction R01775 (XCR_3232, XCR_2051), as in step 3 of reaction sequence 25.
Step 4: L-Homoserine <=> O-Succinyl-L-homoserine. Succinyl-CoA + L-Homoserine <=> CoA + O-Succinyl-L-homoserine (R01777, EC 2.3.1.46). Catalysed by homoserine O-acetyltransferase/O-succinyltransferase: metX (XCR_2497), XCR_3234.
Step 5: O-Succinyl-L-homoserine <=> L-Cystathionine. O-Succinyl-L-homoserine + L-Cysteine <=> L-Cystathionine + Succinate (R03260, EC 2.5.1.48). Catalysed by cystathionine gamma-synthase: metB (XCR_3233).
Step 6: From the product of step 3: L-Homoserine <=> O-Phospho-L-homoserine. Reaction R01771 (XCR_2052), as in step 4 of reaction sequence 25.
Step 7: O-Phospho-L-homoserine <=> L-Cystathionine. Reaction R13363. No gene is listed for this step.
Step 8: L-Cystathionine <=> L-Homocysteine. Reaction R01286. No gene is listed for this step.
Step 9: L-Homocysteine <=> L-Methionine. 5-Methyltetrahydrofolate + L-Homocysteine <=> Tetrahydrofolate + L-Methionine (R00946, EC 2.1.1.13). Catalysed by 5-methyltetrahydrofolate--homocysteine methyltransferase: metH (XCR_1779), XCR_1780. Alternatively: 5-Methyltetrahydropteroyltri-L-glutamate + L-Homocysteine <=> Tetrahydropteroyltri-L-glutamate + L-Methionine (R04405, EC 2.1.1.14). Catalysed by 5-methyltetrahydropteroyltriglutamate--homocysteine methyltransferase: XCR_4190.

## Reaction sequence 65 (genes listed for only part of it)
Step 1: Acetyl-CoA <=> Pyruvate. Reaction R01196 or R10866. No gene is listed for this step.
Step 2: Pyruvate <=> Phosphoenolpyruvate. ATP + Pyruvate + H2O <=> AMP + Phosphoenolpyruvate + Orthophosphate (R00199, EC 2.7.9.2). Catalysed by pyruvate, water dikinase: ppsA (XCR_2435).
Step 3: Phosphoenolpyruvate <=> Oxaloacetate. Orthophosphate + Oxaloacetate <=> H2O + Phosphoenolpyruvate + CO2 (R00345, EC 4.1.1.31). Catalysed by phosphoenolpyruvate carboxylase: ppc (XCR_0930).
Step 4: Oxaloacetate <=> (S)-Malate. Reaction R00342 (mdh), as in step 10 of reaction sequence 3.
Step 5: (S)-Malate <=> Fumarate. Reaction R01082 (XCR_1688, XCR_1760), as in step 9 of reaction sequence 3.
Step 6: Fumarate <=> Succinate. Reaction R02164 (sdhA, XCR_2395, sdhC, sdhD), as in step 8 of reaction sequence 3.
Step 7: Succinate <=> Succinyl-CoA. Reaction R00405 (XCR_3437, XCR_3438), as in step 7 of reaction sequence 3.
Step 8: Succinyl-CoA <=> 2-Oxoglutarate. Reaction R01197. No gene is listed for this step.
Step 9: 2-Oxoglutarate <=> Isocitrate. Reaction R00267 (XCR_0517), as in step 3 of reaction sequence 3.
Step 10: Isocitrate <=> cis-Aconitate. Reaction R01900 (acnA, acnB), as in step 2 of reaction sequence 3.
Step 11: cis-Aconitate <=> Citrate. Reaction R01325 (acnA, acnB), as in step 2 of reaction sequence 3.
Step 12: Citrate <=> (3S)-Citryl-CoA. Reaction R01322. No gene is listed for this step.
Step 13: (3S)-Citryl-CoA <=> Oxaloacetate + Acetyl-CoA. Reaction R00354. No gene is listed for this step.

## Reaction sequence 66 (genes listed for only part of it)
Step 1: D-Glyceraldehyde 3-phosphate + Pyruvate <=> 1-Deoxy-D-xylulose 5-phosphate. Pyruvate + D-Glyceraldehyde 3-phosphate <=> 1-Deoxy-D-xylulose 5-phosphate + CO2 (R05636, EC 2.2.1.7). Catalysed by 1-deoxy-D-xylulose-5-phosphate synthase: dxs (XCR_2747).
Step 2: 1-Deoxy-D-xylulose 5-phosphate <=> 2-C-Methyl-D-erythritol 4-phosphate. 2-C-Methyl-D-erythritol 4-phosphate + NADP+ <=> 1-Deoxy-D-xylulose 5-phosphate + NADPH + H+ (R05688, EC 1.1.1.267). Catalysed by 1-deoxy-D-xylulose-5-phosphate reductoisomerase: dxr (XCR_1634).
Step 3: 2-C-Methyl-D-erythritol 4-phosphate <=> 4-(Cytidine 5'-diphospho)-2-C-methyl-D-erythritol. 2-C-Methyl-D-erythritol 4-phosphate + CTP <=> 4-(Cytidine 5'-diphospho)-2-C-methyl-D-erythritol + Diphosphate (R05633, EC 2.7.7.60). Catalysed by 2-C-methyl-D-erythritol 4-phosphate cytidylyltransferase: ispD (XCR_1938).
Step 4: 4-(Cytidine 5'-diphospho)-2-C-methyl-D-erythritol <=> 2-Phospho-4-(cytidine 5'-diphospho)-2-C-methyl-D-erythritol. 4-(Cytidine 5'-diphospho)-2-C-methyl-D-erythritol + ATP <=> 2-Phospho-4-(cytidine 5'-diphospho)-2-C-methyl-D-erythritol + ADP (R05634, EC 2.7.1.148). Catalysed by 4-diphosphocytidyl-2-C-methyl-D-erythritol kinase: ispE (XCR_1062).
Step 5: 2-Phospho-4-(cytidine 5'-diphospho)-2-C-methyl-D-erythritol <=> 2-C-Methyl-D-erythritol 2,4-cyclodiphosphate. 2-Phospho-4-(cytidine 5'-diphospho)-2-C-methyl-D-erythritol <=> 2-C-Methyl-D-erythritol 2,4-cyclodiphosphate + CMP (R05637, EC 4.6.1.12). Catalysed by 2-C-methyl-D-erythritol 2,4-cyclodiphosphate synthase: ispF (XCR_1939).
Step 6: 2-C-Methyl-D-erythritol 2,4-cyclodiphosphate <=> 1-Hydroxy-2-methyl-2-butenyl 4-diphosphate. 2-C-Methyl-D-erythritol 2,4-cyclodiphosphate + 2 Reduced ferredoxin <=> 1-Hydroxy-2-methyl-2-butenyl 4-diphosphate + H2O + 2 Oxidized ferredoxin (R08689, EC 1.17.7.1). Catalysed by (E)-4-hydroxy-3-methylbut-2-enyl-diphosphate synthase: ispG (XCR_2024). Alternatively: 1-Hydroxy-2-methyl-2-butenyl 4-diphosphate + H2O + Oxidized flavodoxin <=> 2-C-Methyl-D-erythritol 2,4-cyclodiphosphate + Reduced flavodoxin (R10859, EC 1.17.7.3). Catalysed by (E)-4-hydroxy-3-methylbut-2-enyl-diphosphate synthase: ispG.
Step 7: 1-Hydroxy-2-methyl-2-butenyl 4-diphosphate <=> Isopentenyl diphosphate. 1-Hydroxy-2-methyl-2-butenyl 4-diphosphate + 2 Reduced ferredoxin + 2 H+ <=> Isopentenyl diphosphate + 2 Oxidized ferredoxin + H2O (R05884, EC 1.17.7.4). Catalysed by 4-hydroxy-3-methylbut-2-en-1-yl diphosphate reductase: ispH (XCR_1386).
Step 8: Isopentenyl diphosphate <=> Dimethylallyl diphosphate. Reaction R01123. No gene is listed for this step.

## Reaction sequence 67 (genes listed for only part of it)
Step 1: Malonyl-[acyl-carrier protein] <=> Malonyl-[acp] methyl ester. S-Adenosyl-L-methionine + Malonyl-[acyl-carrier protein] <=> S-Adenosyl-L-homocysteine + Malonyl-[acp] methyl ester (R09543, EC 2.1.1.197). Catalysed by malonyl-CoA O-methyltransferase: XCR_1914, bioC (XCR_4131).
Step 2: Malonyl-[acp] methyl ester <=> 3-Ketoglutaryl-[acp] methyl ester. Malonyl-[acp] methyl ester + Malonyl-[acyl-carrier protein] <=> 3-Ketoglutaryl-[acp] methyl ester + CO2 + Acyl-carrier protein (R10115, EC 2.3.1.179, 2.3.1.41). Catalysed by 3-oxoacyl-[acyl-carrier-protein] synthase I: XCR_0265, XCR_0732; 3-oxoacyl-[acyl-carrier-protein] synthase II: XCR_1220.
Step 3: 3-Ketoglutaryl-[acp] methyl ester <=> 3-Hydroxyglutaryl-[acp] methyl ester. 3-Ketoglutaryl-[acp] methyl ester + NADPH + H+ <=> 3-Hydroxyglutaryl-[acp] methyl ester + NADP+ (R10116, EC 1.1.1.100). Catalysed by 3-oxoacyl-[acyl-carrier protein] reductase: XCR_0260, fabG, XCR_4130.
Step 4: 3-Hydroxyglutaryl-[acp] methyl ester <=> Enoylglutaryl-[acp] methyl ester. 3-Hydroxyglutaryl-[acp] methyl ester <=> Enoylglutaryl-[acp] methyl ester + H2O (R10117, EC 4.2.1.59). Catalysed by 3-hydroxyacyl-[acyl-carrier-protein] dehydratase: fabZ.
Step 5: Enoylglutaryl-[acp] methyl ester <=> Glutaryl-[acp] methyl ester. Reaction R10118. No gene is listed for this step.
Step 6: Glutaryl-[acp] methyl ester <=> 3-Ketopimeloyl-[acp] methyl ester. Glutaryl-[acp] methyl ester + Malonyl-[acyl-carrier protein] <=> 3-Ketopimeloyl-[acp] methyl ester + CO2 + Acyl-carrier protein (R10119, EC 2.3.1.179, 2.3.1.41). Catalysed by 3-oxoacyl-[acyl-carrier-protein] synthase I: XCR_0265, XCR_0732; 3-oxoacyl-[acyl-carrier-protein] synthase II: XCR_1220.
Step 7: 3-Ketopimeloyl-[acp] methyl ester <=> 3-Hydroxypimeloyl-[acp] methyl ester. 3-Ketopimeloyl-[acp] methyl ester + NADPH + H+ <=> 3-Hydroxypimeloyl-[acp] methyl ester + NADP+ (R10120, EC 1.1.1.100). Catalysed by 3-oxoacyl-[acyl-carrier protein] reductase: XCR_0260, fabG, XCR_4130.
Step 8: 3-Hydroxypimeloyl-[acp] methyl ester <=> Enoylpimeloyl-[acp] methyl ester. 3-Hydroxypimeloyl-[acp] methyl ester <=> Enoylpimeloyl-[acp] methyl ester + H2O (R10121, EC 4.2.1.59). Catalysed by 3-hydroxyacyl-[acyl-carrier-protein] dehydratase: fabZ.
Step 9: Enoylpimeloyl-[acp] methyl ester <=> Pimeloyl-[acyl-carrier protein] methyl ester. Reaction R10122. No gene is listed for this step.
Step 10: Pimeloyl-[acyl-carrier protein] methyl ester <=> Pimeloyl-[acyl-carrier protein]. Pimeloyl-[acyl-carrier protein] methyl ester + H2O <=> Pimeloyl-[acyl-carrier protein] + Methanol (R09725, EC 3.1.1.85). Catalysed by pimeloyl-[acyl-carrier protein] methyl ester esterase: bioH (XCR_4127).

## Reaction sequence 68 (genes listed for only part of it)
Step 1: Chorismate <=> 4-Hydroxybenzoate. 4-Hydroxybenzoate + Pyruvate <=> Chorismate (R01302, EC 4.1.3.40). Catalysed by chorismate lyase / 3-hydroxybenzoate synthase: XCR_0248.
Step 2: 4-Hydroxybenzoate + all-trans-Polyprenyl diphosphate <=> 4-Hydroxy-3-polyprenylbenzoate. all-trans-Polyprenyl diphosphate + 4-Hydroxybenzoate <=> 4-Hydroxy-3-polyprenylbenzoate + Diphosphate (R05000, EC 2.5.1.39). Catalysed by 4-hydroxybenzoate polyprenyltransferase: ubiA (XCR_4122).
Step 3: 4-Hydroxy-3-polyprenylbenzoate <=> 2-Polyprenylphenol. Reaction R04985. No gene is listed for this step.
Step 4: 2-Polyprenylphenol <=> 2-Polyprenyl-6-hydroxyphenol. Reaction R08768. No gene is listed for this step.
Step 5: 2-Polyprenyl-6-hydroxyphenol <=> 2-Polyprenyl-6-methoxyphenol. 2-Polyprenyl-6-hydroxyphenol + S-Adenosyl-L-methionine <=> 2-Polyprenyl-6-methoxyphenol + S-Adenosyl-L-homocysteine (R08769, EC 2.1.1.222). Catalysed by 2-polyprenyl-6-hydroxyphenyl methylase / 3-demethylubiquinone-9 3-methyltransferase: ubiG (XCR_2540).
Step 6: 2-Polyprenyl-6-methoxyphenol <=> 2-Methoxy-6-all-trans-polyprenyl-1,4-benzoquinol. 2-Polyprenyl-6-methoxyphenol + Oxygen <=> 2-Methoxy-6-all-trans-polyprenyl-1,4-benzoquinol + H2O (R12658, EC 1.14.13.-). Catalysed by 2-octaprenyl-6-methoxyphenol hydroxylase: ubiH (XCR_0978).
Step 7: 2-Methoxy-6-all-trans-polyprenyl-1,4-benzoquinol <=> 5-Methoxy-2-methyl-3-(all-trans-polyprenyl)benzene-1,4-diol. S-Adenosyl-L-methionine + 2-Methoxy-6-all-trans-polyprenyl-1,4-benzoquinol <=> S-Adenosyl-L-homocysteine + 5-Methoxy-2-methyl-3-(all-trans-polyprenyl)benzene-1,4-diol (R09737, EC 2.1.1.201). Catalysed by demethylmenaquinone methyltransferase / 2-methoxy-6-polyprenyl-1,4-benzoquinol methylase: XCR_3822.
Step 8: 5-Methoxy-2-methyl-3-(all-trans-polyprenyl)benzene-1,4-diol <=> 3-Demethylubiquinol. 5-Methoxy-2-methyl-3-(all-trans-polyprenyl)benzene-1,4-diol + Reduced acceptor + Oxygen <=> 3-Demethylubiquinol + Acceptor + H2O (R12067, EC 1.14.99.60). Catalysed by 3-demethoxyubiquinol 3-hydroxylase: XCR_0979; 3-demethoxyubiquinol 3-hydroxylase: XCR_4037.
Step 9: 3-Demethylubiquinol <=> Ubiquinol. S-Adenosyl-L-methionine + 3-Demethylubiquinol <=> S-Adenosyl-L-homocysteine + Ubiquinol (R12657, EC 2.1.1.64). Catalysed by 2-polyprenyl-6-hydroxyphenyl methylase / 3-demethylubiquinone-9 3-methyltransferase: ubiG.

## Reaction sequence 69 (genes listed for only part of it)
Step 1: L-Tryptophan <=> L-Formylkynurenine. L-Tryptophan + Oxygen <=> L-Formylkynurenine (R00678, EC 1.13.11.11). Catalysed by tryptophan 2,3-dioxygenase: XCR_1450, XCR_4077.
Step 2: L-Formylkynurenine <=> L-Kynurenine. Reaction R01959. No gene is listed for this step.
Step 3: L-Kynurenine <=> 3-Hydroxy-L-kynurenine. L-Kynurenine + Oxygen + NADPH + H+ <=> 3-Hydroxy-L-kynurenine + NADP+ + H2O (R01960, EC 1.14.13.9). Catalysed by kynurenine 3-monooxygenase: XCR_1830.
Step 4: 3-Hydroxy-L-kynurenine <=> 3-Hydroxyanthranilate. 3-Hydroxy-L-kynurenine + H2O <=> 3-Hydroxyanthranilate + L-Alanine (R02668, EC 3.7.1.3). Catalysed by kynureninase: kynU (XCR_1831).
Step 5: 3-Hydroxyanthranilate <=> 2-Amino-3-carboxymuconate semialdehyde. 3-Hydroxyanthranilate + Oxygen <=> 2-Amino-3-carboxymuconate semialdehyde (R02665, EC 1.13.11.6). Catalysed by 3-hydroxyanthranilate 3,4-dioxygenase: XCR_1834.
Step 6: 2-Amino-3-carboxymuconate semialdehyde <=> Quinolinate. Quinolinate + H2O <=> 2-Amino-3-carboxymuconate semialdehyde (R04293). Non-enzymatic.
Step 7: Quinolinate <=> Nicotinate D-ribonucleotide. Nicotinate D-ribonucleotide + Diphosphate + CO2 <=> Quinolinate + 5-Phospho-alpha-D-ribose 1-diphosphate (R03348, EC 2.4.2.19). Catalysed by nicotinate-nucleotide pyrophosphorylase (carboxylating): nadC (XCR_2834).
Step 8: Nicotinate D-ribonucleotide <=> Deamino-NAD+. ATP + Nicotinate D-ribonucleotide <=> Diphosphate + Deamino-NAD+ (R03005, EC 2.7.7.1, 2.7.7.18). Catalysed by nicotinate-nucleotide adenylyltransferase: nadD (XCR_2962); bifunctional NMN adenylyltransferase/nudix hydrolase: XCR_3786.
Step 9: Deamino-NAD+ <=> NAD+. ATP + Deamino-NAD+ + L-Glutamine + H2O <=> AMP + Diphosphate + NAD+ + L-Glutamate (R00257, EC 6.3.5.1). Catalysed by NAD+ synthase (glutamine-hydrolysing): XCR_3433.

## Reaction sequence 70
Step 1: L-Glutamine <=> Carbamoyl phosphate. 2 ATP + L-Glutamine + HCO3- + H2O <=> 2 ADP + Orthophosphate + L-Glutamate + Carbamoyl phosphate (R00575, EC 6.3.5.5). Catalysed by carbamoyl-phosphate synthase large subunit: carB (XCR_2096); carbamoyl-phosphate synthase small subunit: carA (XCR_2094).
Step 2: Carbamoyl phosphate <=> N-Carbamoyl-L-aspartate. Carbamoyl phosphate + L-Aspartate <=> Orthophosphate + N-Carbamoyl-L-aspartate (R01397, EC 2.1.3.2). Catalysed by aspartate carbamoyltransferase catalytic subunit: pyrB (XCR_3111).
Step 3: N-Carbamoyl-L-aspartate <=> (S)-Dihydroorotate. (S)-Dihydroorotate + H2O <=> N-Carbamoyl-L-aspartate (R01993, EC 3.5.2.3). Catalysed by dihydroorotase: pyrC (XCR_2527).
Step 4: (S)-Dihydroorotate <=> Orotate. (S)-Dihydroorotate + Quinone <=> Orotate + Hydroquinone (R01868, EC 1.3.5.2). Catalysed by dihydroorotate dehydrogenase: pyrD (XCR_2030).
Step 5: Orotate + 5-Phospho-alpha-D-ribose 1-diphosphate <=> Orotidine 5'-phosphate. Orotidine 5'-phosphate + Diphosphate <=> Orotate + 5-Phospho-alpha-D-ribose 1-diphosphate (R01870, EC 2.4.2.10). Catalysed by orotate phosphoribosyltransferase: pyrE (XCR_0442).
Step 6: Orotidine 5'-phosphate <=> UMP. Orotidine 5'-phosphate <=> UMP + CO2 (R00965, EC 4.1.1.23). Catalysed by orotidine-5'-phosphate decarboxylase: pyrF (XCR_4466).

## Reaction sequence 71 (genes listed for only part of it)
Step 1: Sulfur-carrier protein <=> Adenylyl-[sulfur-carrier protein]. Reaction R07459. No gene is listed for this step.
Step 2: Adenylyl-[sulfur-carrier protein] <=> Thiocarboxy-[sulfur-carrier protein]. Reaction R07461. No gene is listed for this step.
Step 3: New starting compound: L-Tyrosine <=> Iminoglycine. Reaction R10246. No gene is listed for this step.
Step 4: 1-Deoxy-D-xylulose 5-phosphate + Iminoglycine + Thiocarboxy-[sulfur-carrier protein] <=> 2-[(2R,5Z)-2-Carboxy-4-methylthiazol-5(2H)-ylidene]ethyl phosphate. 1-Deoxy-D-xylulose 5-phosphate + Iminoglycine + Thiocarboxy-[sulfur-carrier protein] <=> 2-[(2R,5Z)-2-Carboxy-4-methylthiazol-5(2H)-ylidene]ethyl phosphate + Sulfur-carrier protein + 2 H2O (R10247, EC 2.8.1.10). Catalysed by thiazole synthase: thiG (XCR_3488).
Step 5: 2-[(2R,5Z)-2-Carboxy-4-methylthiazol-5(2H)-ylidene]ethyl phosphate <=> 2-(2-Carboxy-4-methylthiazol-5-yl)ethyl phosphate. Reaction R09977. No gene is listed for this step.
Step 6: New starting compound: Aminoimidazole ribotide <=> 4-Amino-2-methyl-5-(phosphooxymethyl)pyrimidine. Aminoimidazole ribotide + S-Adenosyl-L-methionine <=> 4-Amino-2-methyl-5-(phosphooxymethyl)pyrimidine + 5'-Deoxyadenosine + L-Methionine + Formate + CO (R03472, EC 4.1.99.17). Catalysed by phosphomethylpyrimidine synthase: thiC (XCR_3649).
Step 7: 4-Amino-2-methyl-5-(phosphooxymethyl)pyrimidine <=> 4-Amino-5-hydroxymethyl-2-methylpyrimidine diphosphate. ATP + 4-Amino-2-methyl-5-(phosphooxymethyl)pyrimidine <=> ADP + 4-Amino-5-hydroxymethyl-2-methylpyrimidine diphosphate (R04509, EC 2.7.4.7). Catalysed by hydroxymethylpyrimidine/phosphomethylpyrimidine kinase: thiD (XCR_1975).
Step 8: 4-Amino-5-hydroxymethyl-2-methylpyrimidine diphosphate + 2-(2-Carboxy-4-methylthiazol-5-yl)ethyl phosphate <=> Thiamin monophosphate. 4-Amino-5-hydroxymethyl-2-methylpyrimidine diphosphate + 2-(2-Carboxy-4-methylthiazol-5-yl)ethyl phosphate <=> Thiamin monophosphate + Diphosphate + CO2 (R10712, EC 2.5.1.3). Catalysed by thiamine-phosphate pyrophosphorylase: thiE (XCR_3610).
Step 9: Thiamin monophosphate <=> Thiamin diphosphate. ATP + Thiamin monophosphate <=> ADP + Thiamin diphosphate (R00617, EC 2.7.4.16). Catalysed by thiamine-monophosphate kinase: thiL (XCR_0863).

## Reaction sequence 72 (genes listed for only part of it)
Step 1: D-Erythrose 4-phosphate <=> 4-Phospho-D-erythronate. Reaction R01825. No gene is listed for this step.
Step 2: 4-Phospho-D-erythronate <=> 2-Oxo-3-hydroxy-4-phosphobutanoate. Reaction R04210. No gene is listed for this step.

This pathway is Metabolic pathways - Xanthomonas campestris pv. raphani.
KEGG pathway xcp01100
